One subsystem of GPB:bin_000082 (msysbio/microbetag), a genome-scale metabolic model of an organism or community that the file does not name: 8 reactions and 4 genes.
The model file names no subsystems; reactions are grouped by the subsystem or pathway that their identifiers have in BiGG, VMH, KEGG or MetaCyc, so a group may be only a fragment of its pathway.

reaction | equation | compartment | EC | gene rule | PMID
Beta-glucosidase | Cellobiose + H2O <=> 2 D-Glucose | cytosol | 3.2.1.21, 3.2.1.74 | GPB_bin_000082_GPB_bin_000082_contig_000001_809 | -
Maltose 6  phosphate glucosidase | H2O + Maltose 6'-phosphate <=> D-Glucose 6-phosphate + D-Glucose | cytosol | 3.2.1.122 | - | -
Glycogen synthase  ADPGlc   4 units | 4 ADPglucose => 4 ADP + Glycogen 4 units linear glucan + 4 H+ | cytosol | - | - | -
1 4 alpha glucan branching enzyme  glyg4n   bglyg4n | Glycogen 4 units linear glucan => Branching glycogen 4 units | cytosol | - | GPB_bin_000082_GPB_bin_000082_contig_000001_2471 | -
Glycogen phosphorylase  4 units | Branching glycogen 4 units + 4 Phosphate => 4 D-Glucose 1-phosphate | cytosol | - | - | -
Glycogen debranching enzyme  bglyg4n   glyg4n | Branching glycogen 4 units => Glycogen 4 units linear glucan | cytosol | - | - | -
Alpha glucosidase | H2O + Maltose => 2 D-Glucose | cytosol | 3.2.1.20 | GPB_bin_000082_GPB_bin_000082_contig_000001_1316 | -
MNXR86162 | Maltose + Phosphate => H2O + Maltose 6'-phosphate | cytosol | - | GPB_bin_000082_GPB_bin_000082_contig_000001_1915 | -

Genes: GPB_bin_000082_GPB_bin_000082_contig_000001_809, GPB_bin_000082_GPB_bin_000082_contig_000001_2471, GPB_bin_000082_GPB_bin_000082_contig_000001_1316, GPB_bin_000082_GPB_bin_000082_contig_000001_1915

Subsystem: Starch and sucrose metabolism